Pathway: Fatty acid biosynthesis - Synechococcus sp. JA-3-3Ab
KEGG pathway cya00061
Organism: Synechococcus sp. JA-3-3Ab (Prokaryotes > Bacteria > Cyanobacteriota > Synechococcus)
Genes are placed on KEGG's reference pathway by orthology. The organism may not use every step.
Class: Metabolism > Lipid metabolism

[Fatty acid biosynthesis, elongation (module M00083, complete in this genome)]
Step 1: Acetyl-[acyl-carrier protein] + Malonyl-[acyl-carrier protein] => Acetoacetyl-[acp]. Acetyl-[acyl-carrier protein] + Malonyl-[acyl-carrier protein] <=> Acetoacetyl-[acp] + CO2 + Acyl-carrier protein (R04355, EC 2.3.1.179). Catalysed by 3-oxoacyl-[acyl-carrier-protein] synthase II: fabF (CYA_2873).
Step 2: Acetoacetyl-[acp] <=> (3R)-3-Hydroxybutanoyl-[acyl-carrier protein]. (3R)-3-Hydroxybutanoyl-[acyl-carrier protein] + NADP+ <=> Acetoacetyl-[acp] + NADPH + H+ (R04533, EC 1.1.1.100). Catalysed by 3-oxoacyl-[acyl-carrier protein] reductase: fabG (CYA_2483).
Step 3: (3R)-3-Hydroxybutanoyl-[acyl-carrier protein] <=> But-2-enoyl-[acyl-carrier protein]. (3R)-3-Hydroxybutanoyl-[acyl-carrier protein] <=> But-2-enoyl-[acyl-carrier protein] + H2O (R04428, EC 4.2.1.59). Catalysed by 3-hydroxyacyl-[acyl-carrier-protein] dehydratase: fabZ (CYA_1957).
Step 4: But-2-enoyl-[acyl-carrier protein] <=> Butyryl-[acp]. Butyryl-[acp] + NAD+ <=> But-2-enoyl-[acyl-carrier protein] + NADH + H+ (R04429, EC 1.3.1.9). Catalysed by enoyl-[acyl-carrier protein] reductase I: CYA_1682. Alternatively: Butyryl-[acp] + NADP+ <=> But-2-enoyl-[acyl-carrier protein] + NADPH + H+ (R04430, EC 1.3.1.10). Catalysed by enoyl-[acyl-carrier protein] reductase I: CYA_1682.
Step 5: Butyryl-[acp] + Malonyl-[acyl-carrier protein] => 3-Oxohexanoyl-[acp]. Butyryl-[acp] + Malonyl-[acyl-carrier protein] <=> 3-Oxohexanoyl-[acp] + CO2 + Acyl-carrier protein (R04952, EC 2.3.1.179). Catalysed by 3-oxoacyl-[acyl-carrier-protein] synthase II: fabF.
Step 6: 3-Oxohexanoyl-[acp] <=> (3R)-3-Hydroxyhexanoyl-[acyl-carrier protein]. (3R)-3-Hydroxyhexanoyl-[acyl-carrier protein] + NADP+ <=> 3-Oxohexanoyl-[acp] + NADPH + H+ (R04953, EC 1.1.1.100). Catalysed by 3-oxoacyl-[acyl-carrier protein] reductase: fabG.
Step 7: (3R)-3-Hydroxyhexanoyl-[acyl-carrier protein] <=> trans-Hex-2-enoyl-[acp]. (3R)-3-Hydroxyhexanoyl-[acyl-carrier protein] <=> trans-Hex-2-enoyl-[acp] + H2O (R04954, EC 4.2.1.59). Catalysed by 3-hydroxyacyl-[acyl-carrier-protein] dehydratase: fabZ.
Step 8: trans-Hex-2-enoyl-[acp] <=> Hexanoyl-[acp]. Hexanoyl-[acp] + NAD+ <=> trans-Hex-2-enoyl-[acp] + NADH + H+ (R04955, EC 1.3.1.9). Catalysed by enoyl-[acyl-carrier protein] reductase I: CYA_1682. Alternatively: Hexanoyl-[acp] + NADP+ <=> trans-Hex-2-enoyl-[acp] + NADPH + H+ (R04956, EC 1.3.1.10). Catalysed by enoyl-[acyl-carrier protein] reductase I: CYA_1682.
Step 9: Hexanoyl-[acp] + Malonyl-[acyl-carrier protein] => 3-Oxooctanoyl-[acp]. Hexanoyl-[acp] + Malonyl-[acyl-carrier protein] <=> 3-Oxooctanoyl-[acp] + CO2 + Acyl-carrier protein (R04957, EC 2.3.1.179). Catalysed by 3-oxoacyl-[acyl-carrier-protein] synthase II: fabF.
Step 10: 3-Oxooctanoyl-[acp] <=> (3R)-3-Hydroxyoctanoyl-[acyl-carrier protein]. (3R)-3-Hydroxyoctanoyl-[acyl-carrier protein] + NADP+ <=> 3-Oxooctanoyl-[acp] + NADPH + H+ (R04536, EC 1.1.1.100). Catalysed by 3-oxoacyl-[acyl-carrier protein] reductase: fabG.
Step 11: (3R)-3-Hydroxyoctanoyl-[acyl-carrier protein] <=> trans-Oct-2-enoyl-[acp]. (3R)-3-Hydroxyoctanoyl-[acyl-carrier protein] <=> trans-Oct-2-enoyl-[acp] + H2O (R04537, EC 4.2.1.59). Catalysed by 3-hydroxyacyl-[acyl-carrier-protein] dehydratase: fabZ.
Step 12: trans-Oct-2-enoyl-[acp] <=> Octanoyl-[acp]. Octanoyl-[acp] + NAD+ <=> trans-Oct-2-enoyl-[acp] + NADH + H+ (R04958, EC 1.3.1.9). Catalysed by enoyl-[acyl-carrier protein] reductase I: CYA_1682. Alternatively: Octanoyl-[acp] + NADP+ <=> trans-Oct-2-enoyl-[acp] + NADPH + H+ (R04959, EC 1.3.1.10). Catalysed by enoyl-[acyl-carrier protein] reductase I: CYA_1682.
Step 13: Octanoyl-[acp] + Malonyl-[acyl-carrier protein] => 3-Oxodecanoyl-[acp]. Octanoyl-[acp] + Malonyl-[acyl-carrier protein] <=> 3-Oxodecanoyl-[acp] + CO2 + Acyl-carrier protein (R04960, EC 2.3.1.179). Catalysed by 3-oxoacyl-[acyl-carrier-protein] synthase II: fabF.
Step 14: 3-Oxodecanoyl-[acp] <=> (3R)-3-Hydroxydecanoyl-[acyl-carrier protein]. (3R)-3-Hydroxydecanoyl-[acyl-carrier protein] + NADP+ <=> 3-Oxodecanoyl-[acp] + NADPH (R04534, EC 1.1.1.100). Catalysed by 3-oxoacyl-[acyl-carrier protein] reductase: fabG.
Step 15: (3R)-3-Hydroxydecanoyl-[acyl-carrier protein] <=> trans-Dec-2-enoyl-[acp]. (3R)-3-Hydroxydecanoyl-[acyl-carrier protein] <=> trans-Dec-2-enoyl-[acp] + H2O (R04535, EC 4.2.1.59). Catalysed by 3-hydroxyacyl-[acyl-carrier-protein] dehydratase: fabZ.
Step 16: trans-Dec-2-enoyl-[acp] <=> Decanoyl-[acp]. Decanoyl-[acp] + NAD+ <=> trans-Dec-2-enoyl-[acp] + NADH + H+ (R04961, EC 1.3.1.9). Catalysed by enoyl-[acyl-carrier protein] reductase I: CYA_1682. Alternatively: Decanoyl-[acp] + NADP+ <=> trans-Dec-2-enoyl-[acp] + NADPH + H+ (R04962, EC 1.3.1.10). Catalysed by enoyl-[acyl-carrier protein] reductase I: CYA_1682.
Step 17: Decanoyl-[acp] + Malonyl-[acyl-carrier protein] => 3-Oxododecanoyl-[acp]. Decanoyl-[acp] + Malonyl-[acyl-carrier protein] <=> 3-Oxododecanoyl-[acp] + CO2 + Acyl-carrier protein (R04963, EC 2.3.1.179). Catalysed by 3-oxoacyl-[acyl-carrier-protein] synthase II: fabF.
Step 18: 3-Oxododecanoyl-[acp] <=> (3R)-3-Hydroxydodecanoyl-[acyl-carrier protein]. (3R)-3-Hydroxydodecanoyl-[acyl-carrier protein] + NADP+ <=> 3-Oxododecanoyl-[acp] + NADPH + H+ (R04964, EC 1.1.1.100). Catalysed by 3-oxoacyl-[acyl-carrier protein] reductase: fabG.
Step 19: (3R)-3-Hydroxydodecanoyl-[acyl-carrier protein] <=> trans-Dodec-2-enoyl-[acp]. (3R)-3-Hydroxydodecanoyl-[acyl-carrier protein] <=> trans-Dodec-2-enoyl-[acp] + H2O (R04965, EC 4.2.1.59). Catalysed by 3-hydroxyacyl-[acyl-carrier-protein] dehydratase: fabZ.
Step 20: trans-Dodec-2-enoyl-[acp] <=> Dodecanoyl-[acyl-carrier protein]. Dodecanoyl-[acyl-carrier protein] + NAD+ <=> trans-Dodec-2-enoyl-[acp] + NADH + H+ (R04724, EC 1.3.1.9). Catalysed by enoyl-[acyl-carrier protein] reductase I: CYA_1682. Alternatively: Dodecanoyl-[acyl-carrier protein] + NADP+ <=> trans-Dodec-2-enoyl-[acp] + NADPH + H+ (R04725, EC 1.3.1.10). Catalysed by enoyl-[acyl-carrier protein] reductase I: CYA_1682.
Step 21: Dodecanoyl-[acyl-carrier protein] + Malonyl-[acyl-carrier protein] => 3-Oxotetradecanoyl-[acp]. Dodecanoyl-[acyl-carrier protein] + Malonyl-[acyl-carrier protein] <=> 3-Oxotetradecanoyl-[acp] + CO2 + Acyl-carrier protein (R04726, EC 2.3.1.179). Catalysed by 3-oxoacyl-[acyl-carrier-protein] synthase II: fabF.
Step 22: 3-Oxotetradecanoyl-[acp] <=> (3R)-3-Hydroxytetradecanoyl-[acyl-carrier protein]. (3R)-3-Hydroxytetradecanoyl-[acyl-carrier protein] + NADP+ <=> 3-Oxotetradecanoyl-[acp] + NADPH + H+ (R04566, EC 1.1.1.100). Catalysed by 3-oxoacyl-[acyl-carrier protein] reductase: fabG.
Step 23: (3R)-3-Hydroxytetradecanoyl-[acyl-carrier protein] <=> trans-Tetradec-2-enoyl-[acp]. (3R)-3-Hydroxytetradecanoyl-[acyl-carrier protein] <=> trans-Tetradec-2-enoyl-[acp] + H2O (R04568, EC 4.2.1.59). Catalysed by 3-hydroxyacyl-[acyl-carrier-protein] dehydratase: fabZ.
Step 24: trans-Tetradec-2-enoyl-[acp] <=> Tetradecanoyl-[acp]. Tetradecanoyl-[acp] + NAD+ <=> trans-Tetradec-2-enoyl-[acp] + NADH + H+ (R04966, EC 1.3.1.9). Catalysed by enoyl-[acyl-carrier protein] reductase I: CYA_1682. Alternatively: Tetradecanoyl-[acp] + NADP+ <=> trans-Tetradec-2-enoyl-[acp] + NADPH + H+ (R04967, EC 1.3.1.10). Catalysed by enoyl-[acyl-carrier protein] reductase I: CYA_1682.
Step 25: Tetradecanoyl-[acp] + Malonyl-[acyl-carrier protein] => 3-Oxohexadecanoyl-[acp]. Tetradecanoyl-[acp] + Malonyl-[acyl-carrier protein] <=> 3-Oxohexadecanoyl-[acp] + CO2 + Acyl-carrier protein (R04968, EC 2.3.1.179). Catalysed by 3-oxoacyl-[acyl-carrier-protein] synthase II: fabF.
Step 26: 3-Oxohexadecanoyl-[acp] <=> (3R)-3-Hydroxypalmitoyl-[acyl-carrier protein]. (3R)-3-Hydroxypalmitoyl-[acyl-carrier protein] + NADP+ <=> 3-Oxohexadecanoyl-[acp] + NADPH + H+ (R04543, EC 1.1.1.100). Catalysed by 3-oxoacyl-[acyl-carrier protein] reductase: fabG.
Step 27: (3R)-3-Hydroxypalmitoyl-[acyl-carrier protein] <=> trans-Hexadec-2-enoyl-[acp]. (3R)-3-Hydroxypalmitoyl-[acyl-carrier protein] <=> trans-Hexadec-2-enoyl-[acp] + H2O (R04544, EC 4.2.1.59). Catalysed by 3-hydroxyacyl-[acyl-carrier-protein] dehydratase: fabZ.
Step 28: trans-Hexadec-2-enoyl-[acp] <=> Hexadecanoyl-[acp]. Hexadecanoyl-[acp] + NAD+ <=> trans-Hexadec-2-enoyl-[acp] + NADH + H+ (R04969, EC 1.3.1.9). Catalysed by enoyl-[acyl-carrier protein] reductase I: CYA_1682. Alternatively: Hexadecanoyl-[acp] + NADP+ <=> trans-Hexadec-2-enoyl-[acp] + NADPH + H+ (R04970, EC 1.3.1.10). Catalysed by enoyl-[acyl-carrier protein] reductase I: CYA_1682.

[Fatty acid biosynthesis, initiation (module M00082, complete in this genome)]
Step 1: Acetyl-CoA <=> Malonyl-CoA. ATP + Acetyl-CoA + HCO3- <=> ADP + Orthophosphate + Malonyl-CoA (R00742, EC 6.4.1.2). Catalysed by acetyl-CoA carboxylase, biotin carboxylase subunit: accC (CYA_0852); acetyl-CoA carboxylase carboxyl transferase subunit alpha: accA (CYA_2152); acetyl-CoA carboxylase carboxyl transferase subunit beta: accD (CYA_2104); acetyl-CoA carboxylase biotin carboxyl carrier protein: accB (CYA_1271).
Step 2: Malonyl-CoA => Malonyl-[acyl-carrier protein]. Malonyl-CoA + Acyl-carrier protein <=> CoA + Malonyl-[acyl-carrier protein] (R01626, EC 2.3.1.39). Catalysed by [acyl-carrier-protein] S-malonyltransferase: fabD (CYA_2365).
Step 3: From the substrate of step 1: Acetyl-CoA => Acetyl-[acyl-carrier protein]. Reaction R01624. No gene is listed for this step.
Step 4: Acetyl-[acyl-carrier protein] + Malonyl-[acyl-carrier protein] => Acetoacetyl-[acp]. Reaction R04355 (fabF), as in step 1 of module M00083.
Alternative to steps 3-4: Acetyl-CoA + Malonyl-[acyl-carrier protein] => Acetoacetyl-[acp]. Acetyl-CoA + Malonyl-[acyl-carrier protein] <=> Acetoacetyl-[acp] + CoA + CO2 (R10707, EC 2.3.1.180). Catalysed by 3-oxoacyl-[acyl-carrier-protein] synthase III: fabH (CYA_2366).

[Further reactions]
Hexadecanoic acid => Palmitoyl-CoA. ATP + Hexadecanoic acid + CoA <=> AMP + Palmitoyl-CoA + Diphosphate (R01280, EC 6.2.1.3). Catalysed by long-chain-fatty-acid---CoA ligase: CYA_0133.
Acyl-[acyl-carrier protein] + Malonyl-[acyl-carrier protein] => 3-Oxoacyl-[acyl-carrier protein]. Acyl-[acyl-carrier protein] + Malonyl-[acyl-carrier protein] <=> 3-Oxoacyl-[acyl-carrier protein] + CO2 + Acyl-carrier protein (R02768, EC 2.3.1.179). Catalysed by 3-oxoacyl-[acyl-carrier-protein] synthase II: fabF.
3-Oxoacyl-[acyl-carrier protein] <=> (3R)-3-Hydroxyacyl-[acyl-carrier protein]. (3R)-3-Hydroxyacyl-[acyl-carrier protein] + NADP+ <=> 3-Oxoacyl-[acyl-carrier protein] + NADPH + H+ (R02767, EC 1.1.1.100). Catalysed by 3-oxoacyl-[acyl-carrier protein] reductase: fabG.
(3R)-3-Hydroxyacyl-[acyl-carrier protein] <=> trans-2,3-Dehydroacyl-[acyl-carrier protein]. (3R)-3-Hydroxyacyl-[acyl-carrier protein] <=> trans-2,3-Dehydroacyl-[acyl-carrier protein] + H2O (R10208, EC 4.2.1.59). Catalysed by 3-hydroxyacyl-[acyl-carrier-protein] dehydratase: fabZ.
trans-2,3-Dehydroacyl-[acyl-carrier protein] <=> Acyl-[acyl-carrier protein]. Acyl-[acyl-carrier protein] + NAD+ <=> trans-2,3-Dehydroacyl-[acyl-carrier protein] + NADH + H+ (R01403, EC 1.3.1.9). Catalysed by enoyl-[acyl-carrier protein] reductase I: CYA_1682.
trans-2,3-Dehydroacyl-[acyl-carrier protein] <=> Acyl-[acyl-carrier protein]. Acyl-[acyl-carrier protein] + NADP+ <=> trans-2,3-Dehydroacyl-[acyl-carrier protein] + NADPH + H+ (R01404, EC 1.3.1.10). Catalysed by enoyl-[acyl-carrier protein] reductase I: CYA_1682.
Hexadecanoyl-[acp] + Malonyl-[acyl-carrier protein] => 3-Oxostearoyl-[acp]. Hexadecanoyl-[acp] + Malonyl-[acyl-carrier protein] <=> 3-Oxostearoyl-[acp] + Acyl-carrier protein + CO2 (R07762, EC 2.3.1.179). Catalysed by 3-oxoacyl-[acyl-carrier-protein] synthase II: fabF.
3-Oxostearoyl-[acp] <=> (3R)-3-Hydroxyoctadecanoyl-[acyl-carrier protein]. 3-Oxostearoyl-[acp] + NADPH + H+ <=> (3R)-3-Hydroxyoctadecanoyl-[acyl-carrier protein] + NADP+ (R07763, EC 1.1.1.100). Catalysed by 3-oxoacyl-[acyl-carrier protein] reductase: fabG.
(3R)-3-Hydroxyoctadecanoyl-[acyl-carrier protein] <=> (2E)-Octadecenoyl-[acp]. (3R)-3-Hydroxyoctadecanoyl-[acyl-carrier protein] <=> (2E)-Octadecenoyl-[acp] + H2O (R07764, EC 2.3.1.-, 4.2.1.-). Catalysed by 3-hydroxyacyl-[acyl-carrier-protein] dehydratase: fabZ.
(2E)-Octadecenoyl-[acp] <=> Octadecanoyl-[acyl-carrier protein]. (2E)-Octadecenoyl-[acp] + NADH + H+ <=> Octadecanoyl-[acyl-carrier protein] + NAD+ (R07765, EC 1.3.1.9). Catalysed by enoyl-[acyl-carrier protein] reductase I: CYA_1682.
Long-chain fatty acid => Long-chain acyl-CoA. ATP + Long-chain fatty acid + CoA <=> AMP + Diphosphate + Long-chain acyl-CoA (R00390, EC 6.2.1.3). Catalysed by long-chain-fatty-acid---CoA ligase: CYA_0133.

[Other genes on the map]
acpP (CYA_2874): acyl carrier protein [K02078]

[Modules complete in this genome]
beta-Oxidation, acyl-CoA synthesis (M00086)
Fatty acid biosynthesis, initiation (M00082)
Fatty acid biosynthesis, elongation (M00083)
